Pathway: Pyruvate metabolism - Corynebacterium pseudotuberculosis 258
KEGG pathway coe00620
Organism: Corynebacterium pseudotuberculosis 258 (Prokaryotes > Bacteria > Actinomycetota > Corynebacterium)
The steps and any description are KEGG's general ones. This genome's genes are matched to them by orthology.
Class: Metabolism > Carbohydrate metabolism

## Pyruvate oxidation, pyruvate => acetyl-CoA (module M00307, complete in this genome)
1) Pyruvate + Thiamin diphosphate => 2-(alpha-Hydroxyethyl)thiamine diphosphate. Pyruvate + Thiamin diphosphate <=> 2-(alpha-Hydroxyethyl)thiamine diphosphate + CO2 (R00014, EC 1.2.4.1). Catalysed by pyruvate dehydrogenase E1 component: aceE (CP258_07665).
2) 2-(alpha-Hydroxyethyl)thiamine diphosphate + Enzyme N6-(lipoyl)lysine <=> [Dihydrolipoyllysine-residue acetyltransferase] S-acetyldihydrolipoyllysine + Thiamin diphosphate (R03270, EC 1.2.4.1). Catalysed by pyruvate dehydrogenase E1 component: aceE.
3) [Dihydrolipoyllysine-residue acetyltransferase] S-acetyldihydrolipoyllysine <=> Acetyl-CoA + Enzyme N6-(dihydrolipoyl)lysine. Acetyl-CoA + Enzyme N6-(dihydrolipoyl)lysine <=> CoA + [Dihydrolipoyllysine-residue acetyltransferase] S-acetyldihydrolipoyllysine (R02569, EC 2.3.1.12). Catalysed by pyruvate dehydrogenase E2 component (dihydrolipoyllysine-residue acetyltransferase): sucB (CP258_07415).
  Alternative to steps 1-3: Pyruvate => Acetyl-CoA. Pyruvate + CoA + NAD+ <=> Acetyl-CoA + CO2 + NADH + H+ (R00209, EC 1.2.1.104). Catalysed by pyruvate dehydrogenase E1 component: aceE; dihydrolipoyl dehydrogenase: lpdA (CP258_01295); pyruvate dehydrogenase E2 component (dihydrolipoyllysine-residue acetyltransferase): sucB.
4) Enzyme N6-(dihydrolipoyl)lysine <=> Enzyme N6-(lipoyl)lysine. Enzyme N6-(dihydrolipoyl)lysine + NAD+ <=> Enzyme N6-(lipoyl)lysine + NADH + H+ (R07618, EC 1.8.1.4). Catalysed by dihydrolipoyl dehydrogenase: lpdA.

## Phosphate acetyltransferase-acetate kinase pathway, acetyl-CoA => acetate (module M00579, complete in this genome)
1) Acetyl-CoA <=> Acetyl phosphate. Acetyl-CoA + Orthophosphate <=> CoA + Acetyl phosphate (R00230, EC 2.3.1.8). Catalysed by phosphate acetyltransferase: CP258_09495.
2) Acetyl phosphate <=> Acetate. ATP + Acetate <=> ADP + Acetyl phosphate (R00315, EC 2.7.2.1). Catalysed by acetate kinase: CP258_09490.

## CAM (Crassulacean acid metabolism), dark (module M00168, complete in this genome)
1) Phosphoenolpyruvate + CO2 => Oxaloacetate. Orthophosphate + Oxaloacetate <=> H2O + Phosphoenolpyruvate + CO2 (R00345, EC 4.1.1.31). Catalysed by phosphoenolpyruvate carboxylase: CP258_05730.
2) Oxaloacetate <=> (S)-Malate. (S)-Malate + NAD+ <=> Oxaloacetate + NADH + H+ (R00342, EC 1.1.1.37). Catalysed by malate dehydrogenase: CP258_08135.

## Further reactions
  Phosphoenolpyruvate => Pyruvate. ATP + Pyruvate <=> ADP + Phosphoenolpyruvate (R00200, EC 2.7.1.40). Catalysed by pyruvate kinase: pyk (CP258_06985).
  Acetyl phosphate => Acetate. Acetyl phosphate + H2O <=> Acetate + Orthophosphate (R00317, EC 3.6.1.7). Catalysed by acylphosphatase: CP258_06905.
  Acetyl-CoA + Formate <=> Pyruvate. Acetyl-CoA + Formate <=> CoA + Pyruvate (R00212, EC 2.3.1.54). Catalysed by formate C-acetyltransferase: pflB (CP258_01355).
  Pyruvate => Oxaloacetate. ATP + Pyruvate + HCO3- <=> ADP + Orthophosphate + Oxaloacetate (R00344, EC 6.4.1.1). Catalysed by pyruvate carboxylase: CP258_02550.
  Pyruvate => Acetate. Pyruvate + Ubiquinone + H2O <=> Acetate + Ubiquinol + CO2 (R03145, EC 1.2.5.1). Catalysed by pyruvate dehydrogenase (quinone): CP258_09065.
  Acetate <=> Acetyl-CoA. Succinyl-CoA + Acetate <=> Acetyl-CoA + Succinate (R10343, EC 2.8.3.18). Catalysed by succinyl-CoA:acetate CoA-transferase: CP258_08860.
  Acetyl-CoA => Malonyl-CoA. ATP + Acetyl-CoA + HCO3- <=> ADP + Orthophosphate + Malonyl-CoA (R00742, EC 6.4.1.2). Catalysed by acetyl-CoA/propionyl-CoA/long-chain acyl-CoA carboxylase, biotin carboxylase, biotin carboxyl carrier protein: CP258_02565.
  Acetyl-CoA => alpha-Isopropylmalate. alpha-Isopropylmalate + CoA <=> Acetyl-CoA + 3-Methyl-2-oxobutanoic acid + H2O (R01213, EC 2.3.3.13). Catalysed by 2-isopropylmalate synthase: leuA (CP258_00915).
  Phosphoenolpyruvate => Pyruvate. Nucleoside triphosphate + Pyruvate <=> NDP + Phosphoenolpyruvate (R02320, EC 2.7.1.40). Catalysed by pyruvate kinase: pyk.
  Oxaloacetate <=> Phosphoenolpyruvate. GTP + Oxaloacetate <=> GDP + Phosphoenolpyruvate + CO2 (R00431, EC 4.1.1.32). Catalysed by phosphoenolpyruvate carboxykinase (GTP): CP258_10045.
  Oxaloacetate <=> Phosphoenolpyruvate. ITP + Oxaloacetate <=> IDP + Phosphoenolpyruvate + CO2 (R00726, EC 4.1.1.32). Catalysed by phosphoenolpyruvate carboxykinase (GTP): CP258_10045.
  (S)-Malate <=> Fumarate. (S)-Malate <=> Fumarate + H2O (R01082, EC 4.2.1.2). Catalysed by fumarate hydratase, class II: CP258_03855.
  (S)-Malate <=> Oxaloacetate. (S)-Malate + FAD <=> Oxaloacetate + FADH2 (R01257, EC 1.1.5.4). Catalysed by malate dehydrogenase (quinone): mqo (CP258_06705).
  (S)-Lactate <=> Pyruvate. (S)-Lactate + NAD+ <=> Pyruvate + NADH + H+ (R00703, EC 1.1.1.27). Catalysed by L-lactate dehydrogenase: CP258_01605, CP258_10295.
  Acetaldehyde <=> Acetate. Acetaldehyde + NADP+ + H2O <=> Acetate + NADPH + H+ (R00711, EC 1.2.1.-). Catalysed by aldehyde dehydrogenase: CP258_09790.
  Ethanol <=> Acetaldehyde. Ethanol + NAD+ <=> Acetaldehyde + NADH + H+ (R00754, EC 1.1.1.1). Catalysed by alcohol dehydrogenase, propanol-preferring: adhP (CP258_09785).
  (R)-S-Lactoylglutathione => (R)-Lactate. (R)-S-Lactoylglutathione + H2O <=> Glutathione + (R)-Lactate (R01736, EC 3.1.2.6). Catalysed by hydroxyacylglutathione hydrolase: CP258_06030.

## Modules complete in this genome
  Phosphate acetyltransferase-acetate kinase pathway, acetyl-CoA => acetate (M00579)
  CAM (Crassulacean acid metabolism), dark (M00168)
  Pyruvate oxidation, pyruvate => acetyl-CoA (M00307)
